# Naphthalene degradation - Lactobacillus amylovorus GRL1118
KEGG pathway lay00626
Organism: Lactobacillus amylovorus GRL1118 (Prokaryotes > Bacteria > Bacilli > Lactobacillus)
The steps and any description are KEGG's general ones. This genome's genes are matched to them by orthology.
Class: Metabolism > Xenobiotics biodegradation and metabolism

Reactions
  1-Hydroxymethylnaphthalene => 1-Naphthaldehyde. 1-Hydroxymethylnaphthalene + NAD+ <=> 1-Naphthaldehyde + NADH + H+ (R06917, EC 1.1.1.1). Catalysed by acetaldehyde dehydrogenase / alcohol dehydrogenase: LAB52_02255.
  (2-Naphthyl)methanol => 2-Naphthaldehyde. (2-Naphthyl)methanol + NAD+ <=> 2-Naphthaldehyde + NADH + H+ (R06927, EC 1.1.1.1). Catalysed by acetaldehyde dehydrogenase / alcohol dehydrogenase: LAB52_02255.
